One subsystem of Gut microbiome atlas model msp_0633, a genome-scale metabolic model of Klebsiella michiganensis 1 (metagenomic species pangenome msp_0633): 8 reactions.
The model file names no subsystems; reactions are grouped by the subsystem or pathway that their identifiers have in BiGG, VMH, KEGG or MetaCyc, so a group may be only a fragment of its pathway.

reaction | equation | compartment | EC | gene rule | PMID
L-Tyrosine:2-oxoglutarate aminotransferase | 2-Oxoglutarate + L-Tyrosine <=> L-Glutamate + p-hydroxyphenylpyruvate | cytosol | 2.6.1.1, 2.6.1.1, 2.6.1.9, 2.6.1.5, 2.6.1.57, 2.6.1.9 | - | -
2-octaprenyl-6-hydroxyphenol methylase | S-Adenosyl-L-methionine + 2-Octaprenyl-6-hydroxyphenol => S-Adenosyl-homocysteine + H+ + 2-Octaprenyl-6-methoxyphenol | cytosol | 2.1.1.64 | - | -
3-demethylubiquinone-9 3-o-methyltransferase | S-Adenosyl-L-methionine + 2-Octaprenyl-3-methyl-5-hydroxy-6-methoxy-1,4-benzoquinone <=> S-Adenosyl-homocysteine + Ubiquinone-8 | cytosol | 2.1.1.64 | - | -
S-adenosyl-L-methionine:3-polyprenylcatechol 1-O-methyltransferase | S-Adenosyl-L-methionine + 3-Polyprenylcatechol <=> S-Adenosyl-homocysteine + 2-Polyprenyl-6-methoxyphenol | cytosol | 2.1.1.- | - | -
rxn03397 | S-Adenosyl-L-methionine + 2-Octaprenyl-6-methoxy-1,4-benzoquinone => S-Adenosyl-homocysteine + H+ + 2-Octaprenyl-3-methyl-6-methoxy-1,4-benzoquinone | cytosol | 2.1.1.- | - | -
rxn04674 | S-Adenosyl-L-methionine + Demethylphylloquinone => S-Adenosyl-homocysteine + H+ + Vitamin K1 | cytosol | 2.1.1.- | - | -
s-adenosylmethione:2-demethylmenaquinol methyltransferase | S-Adenosyl-L-methionine + H+ + 2dmmq7 => S-Adenosyl-homocysteine + mql7 | cytosol | 2.1.1.- | - | -
2-succinyl-6-hydroxy-2,4-cyclohexadiene-1-carboxylate synthase | 2-Succinyl-5-enolpyruvyl-6-hydroxy-3-cyclohexene-1-carboxylate => Pyruvate + SHCHC | cytosol | 4.2.99.20 | - | -

Subsystem: Ubiquinone and other terpenoid-quinone biosynthesis